Carbon fixation in photosynthetic organisms in an organism or community that the file does not name
Subsystem of bin46.fa_assembly.RAST.mdl (vicru93/Community-scale-metabolic-modelling-in-AD), a genome-scale metabolic model of an organism or community that the file does not name. It holds 3 reactions and 7 genes.
The model file names no subsystems; reactions are grouped by the subsystem or pathway that their identifiers have in BiGG, VMH, KEGG or MetaCyc, so a group may be only a fragment of its pathway.

reaction | equation | compartment | EC | gene rule | PMID
Sedoheptulose 1,7-bisphosphate D-glyceraldehyde-3-phosphate-lyase | Sedoheptulose 1,7-bisphosphate ⇌ Glycerone-phosphate + D-Erythrose4-phosphate | cytosol | 4.1.2.-, 4.1.2.13 | bin46.fa_assembly.RAST.CDS.751_mRNA and bin46.fa_assembly.RAST.CDS.751 | -
D-Fructose 6-phosphate:D-glyceraldehyde-3-phosphate glycolaldehyde transferase | D-fructose-6-phosphate + Glyceraldehyde3-phosphate ⇌ D-Xylulose5-phosphate + D-Erythrose4-phosphate | cytosol | 2.2.1.1 | bin46.fa_assembly.RAST.CDS.602_mRNA and bin46.fa_assembly.RAST.CDS.602 and bin46.fa_assembly.RAST.CDS.996 and bin46.fa_assembly.RAST.CDS.996_mRNA | -
Sedoheptulose 1,7-bisphosphate 1-phosphohydrolase | H2O + Sedoheptulose 1,7-bisphosphate → Phosphate + Sedoheptulose7-phosphate | cytosol | 3.1.3.37, 3.1.3.11 | bin46.fa_assembly.RAST.CDS.729 | -